I48 (AGStecher/OMM12-Resource): 2-carboxy-1,4-naphthoquinol biosynthesis
Organism: Bacteroides caecimuris
4 reactions and 3 genes.

1. (1R,6R)-6-hydroxy-2-succinylcyclohexa-2,4-diene-1-carboxylate hydrolyase (2-succinylbenzoate-forming), EC 4.2.1.113
   SHCHC -> H2O + Succinylbenzoate  (cytosol)
   Genes: QQR18031_1

2. O-Succinylbenzoyl-CoA 1,4-dihydroxy-2-naphthoate-lyase, EC 4.1.3.36
   Succinylbenzoyl-CoA -> CoA + 1-4-Dihydroxy-2-naphthoate  (cytosol)
   Genes: QQR18032_1

3. 4-(2-carboxyphenyl)-4-oxobutanoyl-CoA dehydratase (cyclizing), EC 4.1.3.36
   H+ + Succinylbenzoyl-CoA -> H2O + 1,4-Dihydroxy-2-naphthoyl-CoA  (cytosol)
   Genes: QQR18032_1

4. 2-succinyl-5-enolpyruvyl-6-hydroxy-3-cyclohexene-1-carboxylate synthase, EC 2.2.1.9
   H+ + 2-Oxoglutarate + Isochorismate -> CO2 + 2-Succinyl-5-enolpyruvyl-6-hydroxy-3-cyclohexene-1-carboxylate  (cytosol)
   Genes: QQR18033_1

Genes: QQR18031_1, QQR18032_1, QQR18033_1